One subsystem of I48 (AGStecher/OMM12-Resource), a genome-scale metabolic model of Bacteroides caecimuris: 3 reactions and 3 genes.

1. Chorismate pyruvatemutase, EC 5.4.99.5
   Chorismate => Prephenate  (cytosol)
   Genes: QQR18730_1
   KEGG R01715; MetaNetX MNXR96708

2. L-arogenate:2-oxoglutarate aminotransferase, EC 2.6.1.78
   Oxaloacetate + Pretyrosine <=> L-Aspartate + Prephenate  (cytosol)
   Genes: QQR16427_1 or QQR18728_1
   KEGG R01731; MetaNetX MNXR107146

3. L-arogenate:2-oxoglutarate aminotransferase, EC 2.6.1.79
   2-Oxoglutarate + Pretyrosine <=> L-Glutamate + Prephenate  (cytosol)
   Genes: QQR16427_1
   KEGG R07276; MetaNetX MNXR110959

Subsystem: L-tyrosine biosynthesis III